# Cardiolipin Biosynthesis CL(14:1(9Z)/15:0/16:1(11Z)/25:1(9Z)) (SMP0009922, PW010780)

Organism: Saccharomyces cerevisiae
Category: Metabolite Pathway / Metabolic

## Description
The biosynthesis of cardiolipin (CL) begins in the endoplasmic reticulum. Glycerone phosphate interacts with an NADPH resulting in the release of NADP and glycerol 3-phosphate. Glycerol 3-phosphate reacts with glycerol-3-phosphate O-acyltransferase resulting in the release of 1-acyl-sn-glycerol 3-phosphate (lysophosphatidic acid or LysoPA). The resulting compound reacts with an acyl-CoA via lysophosphatidate acyltransferase, resulting in the release of a phosphatidic acid (PA or 1,2-diacyl-sn-glycerol 3-phosphate). Phosphatidic acid is transported to the mitochondrial outer membrane. Once in, it gets transported into the mitochondrial inner membrane. The phosphatidic acid reacts with cytidine triphosphate through a phosphatidate cytidyltransferase resulting in the release of a CDP-diacylglycerol (CDP-DG). The resulting compound reacts with a glycerol 3-phosphate through a CDP-diacylglycerol-glycerol-3-phosphate 3-phosphatidyltransferase resulting in the release of cytidine monophosphate and phosphatidylglycerophosphate (PGP). PGP reacts with phosphatidylglycerophosphatase GEP4 resulting in the release of phosphatidylglycerol (PG). PG reacts with a CDP-DG through a cardiolipin synthase resulting in the release of CL and cytidine monophosphate. Cardiolipin remodelling begins with the removal of an acyl chain to form 1-monolysocardiolipin (1-MLCL) via the lipase Cld1p. This is followed by the enzyme Taz1p transferring an acyl chain from a phospholipid (e.g. phosphatidylcholine) to reform cardiolipin.

## Proteins
Glycerol-3-phosphate O-acyltransferase 2 (GPT2, P36148); Glycerol-3-phosphate O-acyltransferase 1 (SCT1, P32784); acyl-CoA:lyso-phospholipid acyltransferase (ALE1, Q08548); Probable 1-acyl-sn-glycerol-3-phosphate acyltransferase (SLC1, P33333); Lipase 4 (TGL4, P36165); Lysophosphatidic acid:oleoyl-CoA acyltransferase 1 (LOA1, Q06508); Lipase 5 (TGL5, Q12043); CDP-diacylglycerol--glycerol-3-phosphate 3-phosphatidyltransferase (PGS1, P25578); Phosphatidate cytidylyltransferase, mitochondrial (TAM41, P53230); Phosphatidylglycerophosphatase GEP4, mitochondrial (GEP4, P38812); Protein UPS1, mitochondrial (UPS1, Q05776); Mitochondrial distribution and morphology protein 34 (MDM34, P53083); Phosphatidate cytidylyltransferase (CDS1, P38221); Mitochondrial distribution and morphology protein 35 (MDM35, O60200); Maintenance of mitochondrial morphology protein 1 (MMM1, P41800); Mitochondrial distribution and morphology protein 10 (MDM10, P18409); Mitochondrial distribution and morphology protein 12 (MDM12, Q92328); Cardiolipin synthase (CMP-forming) (CRD1, Q07560); lipase Cldp1 (CENPK1137D_3078, N1P9W4); transacylase Taz1p (CENPK1137D_1833, N1NWI7)

## Metabolites
(2E)-Hexadecenoyl-CoA; 1-MLCL(0:0/16:0/16:0/16:0); 1-palmitoylglycerol 3-phosphate; 2-MLCL(16:0/16:0/16:0/0:0); CDP-DG(14:1(9Z)/15:0); CDP-DG(16:1(11Z)/25:1(9Z)); CL(14:1(9Z)/15:0/16:1(11Z)/25:1(9Z)); Coenzyme A; Cytidine monophosphate; Cytidine triphosphate; Glycerol 3-phosphate; Glycerone phosphate; Hydrogen Ion; NADP; NADPH; PA(14:1(9Z)/15:0); PG(16:0/16:0); PGP(16:0/16:0); Palmityl-CoA; Phosphate; Pyrophosphate; Water

## Steps
1. Hydrogen Ion + Glycerone phosphate + NADPH => NADP + Glycerol 3-phosphate
2. (2E)-Hexadecenoyl-CoA + Glycerol 3-phosphate => Coenzyme A + 1-palmitoylglycerol 3-phosphate; catalyst: Glycerol-3-phosphate O-acyltransferase (GPT2, SCT1)
3. Palmityl-CoA + 1-palmitoylglycerol 3-phosphate => Coenzyme A + PA(14:1(9Z)/15:0); catalyst: oleoyl-CoA: lysophosphatidate acyltransferase (LOA1, ALE1, TGL4, SLC1, TGL5)
4. Transport: PA(14:1(9Z)/15:0) [Endoplasmic Reticulum] => PA(14:1(9Z)/15:0) [Mitochondrial Outer Membrane]; transporter: ERMES COMPLEX (MMM1, MDM12, MDM10, MDM34)
5. Transport: PA(14:1(9Z)/15:0) [Mitochondrial Outer Membrane] => PA(14:1(9Z)/15:0) [Inner Membrane]; transporter: Ups1/Mdm35p heterodimer (UPS1, MDM35)
6. Cytidine triphosphate + Hydrogen Ion + PA(14:1(9Z)/15:0) => CDP-DG(14:1(9Z)/15:0) + Pyrophosphate; catalyst: Phosphatidate cytidylyltransferase (CDS1, TAM41); EC 2.7.7.41
7. CDP-DG(14:1(9Z)/15:0) + Glycerol 3-phosphate => Cytidine monophosphate + PGP(16:0/16:0) + Hydrogen Ion; catalyst: CDP-diacylglycerol--glycerol-3-phosphate 3-phosphatidyltransferase (PGS1); EC 2.7.8.5
8. Water + PGP(16:0/16:0) => PG(16:0/16:0) + Phosphate; catalyst: Phosphatidylglycerophosphatase GEP4, mitochondrial (GEP4); EC 3.1.3.27
9. PG(16:0/16:0) + CDP-DG(16:1(11Z)/25:1(9Z)) => Cytidine monophosphate + Hydrogen Ion + CL(14:1(9Z)/15:0/16:1(11Z)/25:1(9Z)); catalyst: Cardiolipin synthase (CMP-forming) (CRD1); EC 2.7.8.41
10. CL(14:1(9Z)/15:0/16:1(11Z)/25:1(9Z)) => CL(14:1(9Z)/15:0/16:1(11Z)/25:1(9Z)) (the change is not specified)
11. CL(14:1(9Z)/15:0/16:1(11Z)/25:1(9Z)) => 1-MLCL(0:0/16:0/16:0/16:0); catalyst: lipase Cldp1 (CENPK1137D_3078)
12. 1-MLCL(0:0/16:0/16:0/16:0) => 2-MLCL(16:0/16:0/16:0/0:0)
13. 2-MLCL(16:0/16:0/16:0/0:0) => 2-MLCL(16:0/16:0/16:0/0:0) (the change is not specified)
14. 2-MLCL(16:0/16:0/16:0/0:0) => CL(14:1(9Z)/15:0/16:1(11Z)/25:1(9Z)); catalyst: transacylase Taz1p (CENPK1137D_1833)

## References
PMID 8196651, PMID 7961476, PMID 15210723, PMID 7476212, PMID 8789261, PMID 9169874, PMID 11544256, PMID 8196765, PMID 24374639, PMID 7608137, PMID 1332308, PMID 8972579, PMID 8203164